# Cardiolipin Biosynthesis CL(i-15:0/16:0/19:0/21:0) (PW321573)

Organism: Mus musculus
Category: Metabolic
Propagated by homology from PW237711

## Description
Cardiolipin (CL) is an important component of the inner mitochondrial membrane where it constitutes about 20% of the total lipid composition. It is essential for the optimal function of numerous enzymes that are involved in mitochondrial energy metabolism (Wikipedia). Cardiolipin biosynthesis occurs mainly in the mitochondria, but there also exists an alternative synthesis route for CDP-diacylglycerol that takes place in the endoplasmic reticulum. This second route may supplement this pathway. All membrane-localized enzymes are coloured dark green in the image. First, dihydroxyacetone phosphate (or glycerone phosphate) from glycolysis is used by the cytosolic enzyme glycerol-3-phosphate dehydrogenase [NAD(+)] to synthesize sn-glycerol 3-phosphate. Second, the mitochondrial outer membrane enzyme glycerol-3-phosphate acyltransferase esterifies an acyl-group to the sn-1 position of sn-glycerol 3-phosphate to form 1-acyl-sn-glycerol 3-phosphate (lysophosphatidic acid or LPA). Third, the enzyme 1-acyl-sn-glycerol-3-phosphate acyltransferase converts LPA into phosphatidic acid (PA or 1,2-diacyl-sn-glycerol 3-phosphate) by esterifying an acyl-group to the sn-2 position of the glycerol backbone. PA is then transferred to the inner mitochondrial membrane to continue cardiolipin synthesis. Fourth, magnesium-dependent phosphatidate cytidylyltransferase catalyzes the conversion of PA into CDP-diacylglycerol. Fifth, CDP-diacylglycerol--glycerol-3-phosphate 3-phosphatidyltransferase synthesizes phosphatidylglycerophosphate (PGP). Sixth, phosphatidylglycerophosphatase and protein-tyrosine phosphatase dephosphorylates PGP to form phosphatidylglycerol (PG). Last, cardiolipin synthase catalyzes the synthesis of cardiolipin by transferring a phosphatidyl group from a second CDP-diacylglycerol to PG. It requires a divalent metal cation cofactor.

## Reactions among these elements
1. Dihydroxyacetone phosphate + NADH => Glycerol 3-phosphate + NAD; catalysed by Glycerol-3-phosphate dehydrogenase [NAD(+)], cytoplasmic (Gpd1)
2. Isopentadecanoyl-CoA + Glycerol 3-phosphate => Coenzyme A + LysoPA(i-15:0/0:0); catalysed by Glycerol-3-phosphate acyltransferase

## Proteins
Glycerol-3-phosphate dehydrogenase [NAD(+)], cytoplasmic (Gpd1, P13707); Glycerol-3-phosphate dehydrogenase [NAD(+)], cytoplasmic (Gpd1, Q5DTS5); 1-Acyl-sn-glycerol-3-phosphate acyltransferase epsilon (Agpat5, Q9D1E8); 1-acyl-sn-glycerol-3-phosphate acyltransferase epsilon (Agpat5, Q8CGN6); Phosphatidate cytidylyltransferase 2 (Cds2, Q99L43); Phosphatidate cytidylyltransferase 2 (Cds2, Q6NSU1); CDP-diacylglycerol--glycerol-3-phosphate 3-phosphatidyltransferase, mitochondrial (Pgs1, Q8BHF7); CDP-diacylglycerol--glycerol-3-phosphate 3-phosphatidyltransferase, mitochondrial (Pgs1, Q8R4R7); Phosphatidylglycerophosphatase and protein-tyrosine phosphatase 1 (Ptpmt1, Q66GT5); Phosphatidylglycerophosphatase and protein-tyrosine phosphatase 1 (Ptpmt1, Q9D622); Glycerol-3-phosphate acyltransferase; Cardiolipin synthase

## Genes in the diagram
Gpam, Crls1

## Metabolites
Coenzyme A; Cytidine monophosphate; Cytidine triphosphate; Dihydroxyacetone phosphate; Glycerol 3-phosphate; Hydrogen Ion; Isopentadecanoyl-CoA; LysoPA(i-15:0/0:0); NAD; NADH; PA(i-15:0/16:0); PG(16:0/16:0); Phosphate; Pyrophosphate; Water